One subsystem of Lactobacillus kunkeei strain LAan (Tjmoutinho/Lactobacillus), a genome-scale metabolic model of Apilactobacillus kunkeei: 3 reactions and 3 genes.
The model file names no subsystems; reactions are grouped by the subsystem or pathway that their identifiers have in BiGG, VMH, KEGG or MetaCyc, so a group may be only a fragment of its pathway.

1. glutamate racemase, EC 5.1.1.3
   L-Glutamate <=> D-Glutamate  (cytosol)
   Genes: 148814_._10_._peg_._576 or 148814_._10_._peg_._1129

2. UDP-N-acetylmuramoyl-L-alanine:D-glutamate ligase(ADP-forming), EC 6.3.2.9
   ATP + D-Glutamate + UDP-N-acetylmuramoyl-L-alanine => ADP + Phosphate + H+ + UDP-N-acetylmuramoyl-L-alanyl-D-glutamate  (cytosol)
   Genes: 148814_._10_._peg_._923

3. UDP-N-acetylmuramate:L-alanine ligase (ADP-forming), EC 6.3.2.8
   ATP + L-Alanine + UDP-MurNAc => ADP + Phosphate + H+ + UDP-N-acetylmuramoyl-L-alanine  (cytosol)

Subsystem: D-Glutamine and D-glutamate metabolism